A KEGG organism pathway
Organism: Pseudomonas sp. TCU-HL1 (Prokaryotes > Bacteria > other Gammaproteobacteria > Pseudomonas) (part 2 of 2)
The steps and any description are KEGG's general ones. This genome's genes are matched to them by orthology.

[Reaction sequence 14]
4) ADP => ATP. ATP + NDP <=> ADP + Nucleoside triphosphate (R00331, EC 2.7.4.6). Catalysed by nucleoside-diphosphate kinase: THL1_1192.

[Reaction sequence 15]
1) Octanoyl-[acp] => [Lipoyl-carrier protein E2]-N6-octanoyl-L-lysine. Octanoyl-[acp] + Lipoyl-carrier protein E2 <=> [Lipoyl-carrier protein E2]-N6-octanoyl-L-lysine + Acyl-carrier protein (R12427, EC 2.3.1.181). Catalysed by lipoyl(octanoyl) transferase: THL1_853.
2) [Lipoyl-carrier protein E2]-N6-octanoyl-L-lysine => Enzyme N6-(dihydrolipoyl)lysine. [Lipoyl-carrier protein E2]-N6-octanoyl-L-lysine + [Fe-S] cluster scaffold protein carrying a [4Fe-4S]2+ cluster + 2 S-Adenosyl-L-methionine + 2 Reduced [2Fe-2S] ferredoxin + 8 H+ <=> Enzyme N6-(dihydrolipoyl)lysine + [Fe-S] cluster scaffold protein + 2 Hydrogen sulfide + 4 Fe2+ + 2 L-Methionine + 2 5'-Deoxyadenosine + 2 Oxidized [2Fe-2S] ferredoxin (R12423, EC 2.8.1.8). Catalysed by lipoyl synthase: THL1_4392, THL1_854.
3) From the substrate of step 1: Octanoyl-[acp] => [Glycine cleavage system H]-N6-octanoyl-L-lysine. Octanoyl-[acp] + Glycine cleavage system H <=> [Glycine cleavage system H]-N6-octanoyl-L-lysine + Acyl-carrier protein (R12428, EC 2.3.1.181). Catalysed by lipoyl(octanoyl) transferase: THL1_853.
4) [Glycine cleavage system H]-N6-octanoyl-L-lysine => Dihydrolipoylprotein. [Glycine cleavage system H]-N6-octanoyl-L-lysine + [Fe-S] cluster scaffold protein carrying a [4Fe-4S]2+ cluster + 2 S-Adenosyl-L-methionine + 2 Reduced [2Fe-2S] ferredoxin + 8 H+ <=> Dihydrolipoylprotein + [Fe-S] cluster scaffold protein + 2 Hydrogen sulfide + 4 Fe2+ + 2 L-Methionine + 2 5'-Deoxyadenosine + 2 Oxidized [2Fe-2S] ferredoxin (R12424, EC 2.8.1.8). Catalysed by lipoyl synthase: THL1_4392, THL1_854.

[Reaction sequence 16]
1) L-Glutamate => gamma-L-Glutamyl-L-cysteine. ATP + L-Glutamate + L-Cysteine <=> ADP + Orthophosphate + gamma-L-Glutamyl-L-cysteine (R00894, EC 6.3.2.2). Catalysed by glutamate---cysteine ligase: THL1_5477.
2) gamma-L-Glutamyl-L-cysteine => Glutathione. ATP + gamma-L-Glutamyl-L-cysteine + Glycine <=> ADP + Orthophosphate + Glutathione (R00497, EC 6.3.2.3). Catalysed by glutathione synthase: THL1_297.

[Reaction sequence 17 (genes listed for only part of it)]
1) Uroporphyrinogen III => Precorrin 2. Reaction R03194 (THL1_2487, THL1_3667, THL1_5533), as in step 6 of reaction sequence 6.
2) Precorrin 2 => Sirohydrochlorin. Reaction R03947 (THL1_2487), as in step 7 of reaction sequence 6.
3) Sirohydrochlorin => Cobalt-sirohydrochlorin. Reaction R05807. No gene is listed for this step.
4) Cobalt-sirohydrochlorin => Cobalt-factor III. Cobalt-sirohydrochlorin + S-Adenosyl-L-methionine <=> Cobalt-factor III + S-Adenosyl-L-homocysteine (R05808, EC 2.1.1.151). Catalysed by precorrin-2/cobalt-factor-2 C20-methyltransferase: THL1_738.
5) Cobalt-factor III => Cobalt-precorrin 4. S-Adenosyl-L-methionine + Cobalt-factor III + Reduced acceptor <=> S-Adenosyl-L-homocysteine + Cobalt-precorrin 4 + Acceptor (R11580, EC 2.1.1.272). Catalysed by cobalt-precorrin 5A hydrolase / cobalt-factor III methyltransferase / precorrin-3B C17-methyltransferase: THL1_737.
6) Cobalt-precorrin 4 => Cobalt-precorrin 5A. Cobalt-precorrin 4 + S-Adenosyl-L-methionine <=> Cobalt-precorrin 5A + S-Adenosyl-L-homocysteine (R05810, EC 2.1.1.271). Catalysed by precorrin-4/cobalt-precorrin-4 C11-methyltransferase: THL1_755.
7) Cobalt-precorrin 5A => Cobalt-precorrin 5B. Cobalt-precorrin 5A + H2O <=> Cobalt-precorrin 5B + Acetaldehyde (R07772, EC 3.7.1.12). Catalysed by cobalt-precorrin 5A hydrolase: THL1_754; cobalt-precorrin 5A hydrolase / cobalt-factor III methyltransferase / precorrin-3B C17-methyltransferase: THL1_737.
8) Cobalt-precorrin 5B => Cobalt-precorrin 6. Cobalt-precorrin 5B + S-Adenosyl-L-methionine <=> Cobalt-precorrin 6 + S-Adenosyl-L-homocysteine (R07773, EC 2.1.1.195). Catalysed by cobalt-precorrin-5B (C1)-methyltransferase: THL1_742.
9) Cobalt-precorrin 6 => Cobalt-dihydro-precorrin 6. Cobalt-precorrin 6 + NADH + H+ <=> Cobalt-dihydro-precorrin 6 + NAD+ (R05812, EC 1.3.1.106). Catalysed by precorrin-6A/cobalt-precorrin-6A reductase: THL1_743.
10) Cobalt-dihydro-precorrin 6 => Cobalt-precorrin 7. Cobalt-dihydro-precorrin 6 + S-Adenosyl-L-methionine <=> Cobalt-precorrin 7 + S-Adenosyl-L-homocysteine + CO2 (R07774, EC 2.1.1.196). Catalysed by precorrin-6B C5,15-methyltransferase / cobalt-precorrin-6B C5,C15-methyltransferase: THL1_741.
11) Cobalt-precorrin 7 => Cobalt-precorrin 8. Cobalt-precorrin 7 + S-Adenosyl-L-methionine <=> Cobalt-precorrin 8 + S-Adenosyl-L-homocysteine (R07775, EC 2.1.1.289). Catalysed by precorrin-6B C5,15-methyltransferase / cobalt-precorrin-6B C5,C15-methyltransferase: THL1_741.
12) Cobalt-precorrin 8 <=> Cobyrinate (R05814, EC 5.4.99.60). Catalysed by precorrin-8X/cobalt-precorrin-8 methylmutase: THL1_739.
13) Cobyrinate => Cob(II)yrinate a,c diamide. Cobyrinate + 2 L-Glutamine + 2 ATP + 2 H2O <=> Cob(II)yrinate a,c diamide + 2 L-Glutamate + 2 ADP + 2 Orthophosphate (R05815, EC 6.3.5.11). Catalysed by cobyrinic acid a,c-diamide synthase: THL1_1817.

[Reaction sequence 18 (genes listed for only part of it)]
1) Uroporphyrinogen III => Precorrin 2. Reaction R03194 (THL1_2487, THL1_3667, THL1_5533), as in step 6 of reaction sequence 6.
2) Precorrin 2 => Precorrin 3A. S-Adenosyl-L-methionine + Precorrin 2 <=> S-Adenosyl-L-homocysteine + Precorrin 3A + H+ (R03948, EC 2.1.1.130). Catalysed by precorrin-2/cobalt-factor-2 C20-methyltransferase: THL1_738.
3) Precorrin 3A => Precorrin 3B. Precorrin 3A + Oxygen + NADH + H+ <=> Precorrin 3B + NAD+ + H2O (R05217, EC 1.14.13.83). Catalysed by precorrin-3B synthase: THL1_740.
4) Precorrin 3B => Precorrin 4. S-Adenosyl-L-methionine + Precorrin 3B <=> S-Adenosyl-L-homocysteine + Precorrin 4 (R05180, EC 2.1.1.131). Catalysed by cobalt-precorrin 5A hydrolase / cobalt-factor III methyltransferase / precorrin-3B C17-methyltransferase: THL1_737.
5) Precorrin 4 => Precorrin 5. S-Adenosyl-L-methionine + Precorrin 4 <=> S-Adenosyl-L-homocysteine + Precorrin 5 (R05181, EC 2.1.1.133). Catalysed by precorrin-4/cobalt-precorrin-4 C11-methyltransferase: THL1_755.
6) Precorrin 5 => Precorrin 6X. Reaction R05219. No gene is listed for this step.
7) Precorrin 6X => Precorrin 6Y. Precorrin 6Y + NADP+ <=> Precorrin 6X + NADPH + H+ (R05150, EC 1.3.1.54). Catalysed by precorrin-6A/cobalt-precorrin-6A reductase: THL1_743.
8) Precorrin 6Y => Precorrin 8X. 2 S-Adenosyl-L-methionine + Precorrin 6Y <=> 2 S-Adenosyl-L-homocysteine + Precorrin 8X + CO2 (R05149, EC 2.1.1.132). Catalysed by precorrin-6B C5,15-methyltransferase / cobalt-precorrin-6B C5,C15-methyltransferase: THL1_741.
9) Precorrin 8X <=> Hydrogenobyrinate (R05177, EC 5.4.99.61). Catalysed by precorrin-8X/cobalt-precorrin-8 methylmutase: THL1_739.
10) Hydrogenobyrinate => Hydrogenobyrinate a,c diamide. Hydrogenobyrinate + 2 L-Glutamine + 2 ATP + 2 H2O <=> Hydrogenobyrinate a,c diamide + 2 Orthophosphate + 2 L-Glutamate + 2 ADP (R05224, EC 6.3.5.9). Catalysed by cobyrinic acid a,c-diamide synthase: THL1_1817.
11) Hydrogenobyrinate a,c diamide => Cob(II)yrinate a,c diamide. Hydrogenobyrinate a,c diamide + Cobalt ion + ATP + H2O <=> Cob(II)yrinate a,c diamide + Orthophosphate + ADP + H+ (R05227, EC 6.6.1.2). Catalysed by cobaltochelatase CobN: THL1_750.

[Reaction sequence 19 (genes listed for only part of it)]
1) GTP => 2,5-Diamino-6-(5-phospho-D-ribosylamino)pyrimidin-4(3H)-one. Reaction R00425 (THL1_4160, THL1_777, THL1_1307, THL1_1457, THL1_4161, THL1_771), as in step 1 of reaction sequence 4.
2) 2,5-Diamino-6-(5-phospho-D-ribosylamino)pyrimidin-4(3H)-one => Dihydroneopterin phosphate. Reaction R11072. No gene is listed for this step.
3) Dihydroneopterin phosphate => 7,8-Dihydroneopterin. Reaction R04621. No gene is listed for this step.
4) 7,8-Dihydroneopterin => 6-(Hydroxymethyl)-7,8-dihydropterin. 7,8-Dihydroneopterin <=> Glycolaldehyde + 6-(Hydroxymethyl)-7,8-dihydropterin (R03504, EC 4.1.2.25). Catalysed by 7,8-dihydroneopterin aldolase/epimerase/oxygenase: THL1_508.
5) 6-(Hydroxymethyl)-7,8-dihydropterin => 6-Hydroxymethyl-7,8-dihydropterin diphosphate. ATP + 6-(Hydroxymethyl)-7,8-dihydropterin <=> AMP + 6-Hydroxymethyl-7,8-dihydropterin diphosphate (R03503, EC 2.7.6.3). Catalysed by 2-amino-4-hydroxy-6-hydroxymethyldihydropteridine diphosphokinase: THL1_4901, THL1_509.
6) From the product of step 4: 6-(Hydroxymethyl)-7,8-dihydropterin => Dihydropteroate. 6-(Hydroxymethyl)-7,8-dihydropterin + 4-Aminobenzoate <=> Dihydropteroate + H2O (R03066, EC 2.5.1.15). Catalysed by dihydropteroate synthase: THL1_4925.
7) From the product of step 5: 6-Hydroxymethyl-7,8-dihydropterin diphosphate => Dihydropteroate. 6-Hydroxymethyl-7,8-dihydropterin diphosphate + 4-Aminobenzoate <=> Diphosphate + Dihydropteroate (R03067, EC 2.5.1.15). Catalysed by dihydropteroate synthase: THL1_4925.
8) Dihydropteroate => Dihydrofolate. ATP + Dihydropteroate + L-Glutamate <=> ADP + Orthophosphate + Dihydrofolate (R02237, EC 6.3.2.12, 6.3.2.17). Catalysed by dihydrofolate synthase / folylpolyglutamate synthase: THL1_2027.
9) Dihydrofolate <=> Tetrahydrofolate. Tetrahydrofolate + NAD+ <=> Dihydrofolate + NADH + H+ (R00936, EC 1.5.1.3). Catalysed by dihydrofolate reductase: THL1_204. Alternatively: Tetrahydrofolate + NADP+ <=> Dihydrofolate + NADPH + H+ (R00939, EC 1.5.1.3). Catalysed by dihydrofolate reductase: THL1_204.

[Reaction sequence 20 (genes listed for only part of it)]
1) L-Tryptophan => L-Formylkynurenine. Reaction R00678. No gene is listed for this step.
2) L-Formylkynurenine => L-Kynurenine. L-Formylkynurenine + H2O <=> Formate + L-Kynurenine (R01959, EC 3.5.1.9). Catalysed by arylformamidase: THL1_1540.
3) L-Kynurenine => 3-Hydroxy-L-kynurenine. Reaction R01960. No gene is listed for this step.
4) 3-Hydroxy-L-kynurenine => 3-Hydroxyanthranilate. 3-Hydroxy-L-kynurenine + H2O <=> 3-Hydroxyanthranilate + L-Alanine (R02668, EC 3.7.1.3). Catalysed by kynureninase: THL1_478.
5) 3-Hydroxyanthranilate => 2-Amino-3-carboxymuconate semialdehyde. 3-Hydroxyanthranilate + Oxygen <=> 2-Amino-3-carboxymuconate semialdehyde (R02665, EC 1.13.11.6). Catalysed by 3-hydroxyanthranilate 3,4-dioxygenase: THL1_487.
6) 2-Amino-3-carboxymuconate semialdehyde => Quinolinate. Quinolinate + H2O <=> 2-Amino-3-carboxymuconate semialdehyde (R04293). Non-enzymatic.
7) Quinolinate => Nicotinate D-ribonucleotide. Reaction R03348 (THL1_1020), as in step 3 of reaction sequence 8.
8) Nicotinate D-ribonucleotide => Deamino-NAD+. Reaction R03005 (THL1_844), as in step 4 of reaction sequence 8.
9) Deamino-NAD+ => NAD+. Reaction R00189 (THL1_1628), as in step 5 of reaction sequence 8. Alternatively: Reaction R00257 (THL1_995), as in step 5 of reaction sequence 8.

[Reaction sequence 21 (genes listed for only part of it)]
1) Sulfur-carrier protein => Adenylyl-[sulfur-carrier protein]. Reaction R07459. No gene is listed for this step.
2) Adenylyl-[sulfur-carrier protein] => Thiocarboxy-[sulfur-carrier protein]. [Enzyme]-S-sulfanylcysteine + Adenylyl-[sulfur-carrier protein] + Reduced acceptor <=> AMP + Thiocarboxy-[sulfur-carrier protein] + [Enzyme]-cysteine + Acceptor (R07461, EC 2.8.1.4). Catalysed by tRNA uracil 4-sulfurtransferase: THL1_5373.
3) New starting compound: Glycine => Iminoglycine. Glycine + Oxygen <=> Iminoglycine + Hydrogen peroxide (R07463, EC 1.4.3.19). Catalysed by glycine oxidase: THL1_984.
4) 1-Deoxy-D-xylulose 5-phosphate + Iminoglycine + Thiocarboxy-[sulfur-carrier protein] => 2-[(2R,5Z)-2-Carboxy-4-methylthiazol-5(2H)-ylidene]ethyl phosphate. 1-Deoxy-D-xylulose 5-phosphate + Iminoglycine + Thiocarboxy-[sulfur-carrier protein] <=> 2-[(2R,5Z)-2-Carboxy-4-methylthiazol-5(2H)-ylidene]ethyl phosphate + Sulfur-carrier protein + 2 H2O (R10247, EC 2.8.1.10). Catalysed by thiazole synthase: THL1_241.
5) 2-[(2R,5Z)-2-Carboxy-4-methylthiazol-5(2H)-ylidene]ethyl phosphate => 2-(2-Carboxy-4-methylthiazol-5-yl)ethyl phosphate. Reaction R09977. No gene is listed for this step.
6) New starting compound: Aminoimidazole ribotide => 4-Amino-2-methyl-5-(phosphooxymethyl)pyrimidine. Aminoimidazole ribotide + S-Adenosyl-L-methionine <=> 4-Amino-2-methyl-5-(phosphooxymethyl)pyrimidine + 5'-Deoxyadenosine + L-Methionine + Formate + CO (R03472, EC 4.1.99.17). Catalysed by phosphomethylpyrimidine synthase: THL1_5239.
7) 4-Amino-2-methyl-5-(phosphooxymethyl)pyrimidine => 4-Amino-5-hydroxymethyl-2-methylpyrimidine diphosphate. ATP + 4-Amino-2-methyl-5-(phosphooxymethyl)pyrimidine <=> ADP + 4-Amino-5-hydroxymethyl-2-methylpyrimidine diphosphate (R04509, EC 2.7.4.7). Catalysed by hydroxymethylpyrimidine/phosphomethylpyrimidine kinase: THL1_871.
8) 4-Amino-5-hydroxymethyl-2-methylpyrimidine diphosphate + 2-(2-Carboxy-4-methylthiazol-5-yl)ethyl phosphate => Thiamin monophosphate. 4-Amino-5-hydroxymethyl-2-methylpyrimidine diphosphate + 2-(2-Carboxy-4-methylthiazol-5-yl)ethyl phosphate <=> Thiamin monophosphate + Diphosphate + CO2 (R10712, EC 2.5.1.3). Catalysed by thiamine-phosphate pyrophosphorylase: THL1_870.
9) Thiamin monophosphate => Thiamin diphosphate. ATP + Thiamin monophosphate <=> ADP + Thiamin diphosphate (R00617, EC 2.7.4.16). Catalysed by thiamine-monophosphate kinase: THL1_774.

[Reaction sequence 22]
1) L-Glutamine => Carbamoyl phosphate. 2 ATP + L-Glutamine + HCO3- + H2O <=> 2 ADP + Orthophosphate + L-Glutamate + Carbamoyl phosphate (R00575, EC 6.3.5.5). Catalysed by carbamoyl-phosphate synthase large subunit: THL1_4931; carbamoyl-phosphate synthase small subunit: THL1_4933.
2) Carbamoyl phosphate => N-Carbamoyl-L-aspartate. Carbamoyl phosphate + L-Aspartate <=> Orthophosphate + N-Carbamoyl-L-aspartate (R01397, EC 2.1.3.2). Catalysed by aspartate carbamoyltransferase catalytic subunit: THL1_292.
3) N-Carbamoyl-L-aspartate => (S)-Dihydroorotate. (S)-Dihydroorotate + H2O <=> N-Carbamoyl-L-aspartate (R01993, EC 3.5.2.3). Catalysed by dihydroorotase: THL1_291, THL1_4364.
4) (S)-Dihydroorotate => Orotate. (S)-Dihydroorotate + Quinone <=> Orotate + Hydroquinone (R01868, EC 1.3.5.2). Catalysed by dihydroorotate dehydrogenase: THL1_2072.
5) Orotate + 5-Phospho-alpha-D-ribose 1-diphosphate => Orotidine 5'-phosphate. Orotidine 5'-phosphate + Diphosphate <=> Orotate + 5-Phospho-alpha-D-ribose 1-diphosphate (R01870, EC 2.4.2.10). Catalysed by orotate phosphoribosyltransferase: THL1_5620.
6) Orotidine 5'-phosphate => UMP. Orotidine 5'-phosphate <=> UMP + CO2 (R00965, EC 4.1.1.23). Catalysed by orotidine-5'-phosphate decarboxylase: THL1_3710.

[Reaction sequence 23 (genes listed for only part of it)]
1) Tetrahydrofolate => 5,10-Methylenetetrahydrofolate. 5,10-Methylenetetrahydrofolate + Glycine + H2O <=> Tetrahydrofolate + L-Serine (R00945, EC 2.1.2.1). Catalysed by glycine hydroxymethyltransferase: THL1_392, THL1_4389, THL1_950.
2) 5,10-Methylenetetrahydrofolate <=> 5,10-Methenyltetrahydrofolate. 5,10-Methylenetetrahydrofolate + NADP+ <=> 5,10-Methenyltetrahydrofolate + NADPH (R01220, EC 1.5.1.5). Catalysed by methylenetetrahydrofolate dehydrogenase (NADP+) / methenyltetrahydrofolate cyclohydrolase: THL1_1471, THL1_1502, THL1_3648.
3) 5,10-Methenyltetrahydrofolate <=> 10-Formyltetrahydrofolate. 5,10-Methenyltetrahydrofolate + H2O <=> 10-Formyltetrahydrofolate + H+ (R01655, EC 3.5.4.9). Catalysed by methylenetetrahydrofolate dehydrogenase (NADP+) / methenyltetrahydrofolate cyclohydrolase: THL1_1471, THL1_1502, THL1_3648.
4) 10-Formyltetrahydrofolate => Tetrahydrofolate. Reaction R00943. No gene is listed for this step.

[Further reactions]
- 1,4-Dihydroxy-2-naphthoyl-CoA => 1,4-Dihydroxy-2-naphthoate. 1,4-Dihydroxy-2-naphthoyl-CoA + H2O <=> 1,4-Dihydroxy-2-naphthoate + CoA (R07262, EC 3.1.2.28). Catalysed by 1,4-dihydroxy-2-naphthoyl-CoA hydrolase: THL1_2206.
- Demethylmenaquinol => Menaquinol. Demethylmenaquinol + S-Adenosyl-L-methionine <=> Menaquinol + S-Adenosyl-L-homocysteine (R09736, EC 2.1.1.163). Catalysed by demethylmenaquinone methyltransferase / 2-methoxy-6-polyprenyl-1,4-benzoquinol methylase: THL1_5325.
- Coproporphyrin III => Fe-coproporphyrin III. Fe-coproporphyrin III + 2 H+ <=> Coproporphyrin III + Fe2+ (R11329, EC 4.99.1.9). Catalysed by protoporphyrin/coproporphyrin ferrochelatase: THL1_4822.
- Glycine => 5-Aminolevulinate. Succinyl-CoA + Glycine <=> 5-Aminolevulinate + CoA + CO2 (R00830, EC 2.3.1.37). Catalysed by 5-aminolevulinate synthase: THL1_3454.
- D-Glucose 1-phosphate => UDP-glucose. UTP + D-Glucose 1-phosphate <=> Diphosphate + UDP-glucose (R00289, EC 2.7.7.9). Catalysed by UTP--glucose-1-phosphate uridylyltransferase: THL1_2503.
- UDP-glucose => UDP-glucuronate. UDP-glucose + H2O + 2 NAD+ <=> UDP-glucuronate + 2 NADH + 2 H+ (R00286, EC 1.1.1.22). Catalysed by UDPglucose 6-dehydrogenase: THL1_2393, THL1_2502.
- 3-Aminopropanal => beta-Alanine. 3-Aminopropanal + NAD+ + H2O <=> beta-Alanine + NADH + H+ (R00904, EC 1.2.1.3). Catalysed by aldehyde dehydrogenase (NAD+): THL1_3996, THL1_4224.
- 8-Amino-7-(carboxyamino)nonanoate => Dethiobiotin. 8-Amino-7-(carboxyamino)nonanoate + ATP <=> Dethiobiotin + ADP + Orthophosphate (R12934, EC 6.3.3.3). Catalysed by dethiobiotin synthetase: THL1_435.
- Chorismate => 4-Amino-4-deoxychorismate. Chorismate + L-Glutamine <=> 4-Amino-4-deoxychorismate + L-Glutamate (R01716, EC 2.6.1.85). Catalysed by para-aminobenzoate synthetase component I: THL1_2371.
- 4-Amino-4-deoxychorismate => 4-Aminobenzoate. 4-Amino-4-deoxychorismate <=> 4-Aminobenzoate + Pyruvate (R05553, EC 4.1.3.38). Catalysed by 4-amino-4-deoxychorismate lyase: THL1_3770.
- Phylloquinone => Phylloquinol. Phylloquinone + NADH + H+ <=> Phylloquinol + NAD+ (R03816, EC 1.6.5.2). Catalysed by NAD(P)H dehydrogenase (quinone): THL1_1393, THL1_1771, THL1_3989; NAD(P)H dehydrogenase (quinone): THL1_4490.
- Heme => Heme O. Heme + H2O + trans,trans-Farnesyl diphosphate <=> Heme O + Diphosphate (R07411, EC 2.5.1.141). Catalysed by heme o synthase: THL1_58.
- Heme O => Heme A. Heme O + H2O + 2 Acceptor <=> Heme A + 2 Reduced acceptor (R07412, EC 1.17.99.9). Catalysed by heme a synthase: THL1_57.
- GTP => 7,8-Dihydroneopterin 3'-triphosphate. GTP + H2O <=> 7,8-Dihydroneopterin 3'-triphosphate + Formate (R00424, EC 3.5.4.16). Catalysed by GTP cyclohydrolase IA: THL1_3701, THL1_4765; GTP cyclohydrolase IB: THL1_5728.
- 7,8-Dihydroneopterin 3'-triphosphate => 6-Pyruvoyltetrahydropterin. 7,8-Dihydroneopterin 3'-triphosphate <=> 6-Pyruvoyltetrahydropterin + Triphosphate (R04286, EC 4.2.3.12). Catalysed by 6-pyruvoyltetrahydropterin/6-carboxytetrahydropterin synthase: THL1_3408.
- 4-Methyl-5-(2-phosphooxyethyl)thiazole + 4-Amino-5-hydroxymethyl-2-methylpyrimidine diphosphate => Thiamin monophosphate. 4-Amino-5-hydroxymethyl-2-methylpyrimidine diphosphate + 4-Methyl-5-(2-phosphooxyethyl)thiazole <=> Diphosphate + Thiamin monophosphate (R03223, EC 2.5.1.3). Catalysed by thiamine-phosphate pyrophosphorylase: THL1_870.
- Menaquinone => Menaquinol. Menaquinone + H+ + NADH <=> Menaquinol + NAD+ (R02964, EC 1.6.5.2). Catalysed by NAD(P)H dehydrogenase (quinone): THL1_1393, THL1_1771, THL1_3989; NAD(P)H dehydrogenase (quinone): THL1_4490.
- NAD+ => NADP+. ATP + NAD+ <=> ADP + NADP+ (R00104, EC 2.7.1.23). Catalysed by NAD+ kinase: THL1_2053.
- Dihydrofolate <=> Folate. Dihydrofolate + NAD+ <=> Folate + NADH + H+ (R02235, EC 1.5.1.3). Catalysed by dihydrofolate reductase: THL1_204.
- Folate => Tetrahydrofolate. Tetrahydrofolate + 2 NAD+ <=> Folate + 2 NADH + 2 H+ (R00937, EC 1.5.1.3). Catalysed by dihydrofolate reductase: THL1_204.
- Tetrahydrofolate <=> THF-L-glutamate. ATP + Tetrahydrofolate + L-Glutamate <=> ADP + Orthophosphate + THF-L-glutamate (R00942, EC 6.3.2.17). Catalysed by dihydrofolate synthase / folylpolyglutamate synthase: THL1_2027.
- Folate => Tetrahydrofolate. Tetrahydrofolate + 2 NADP+ <=> Folate + 2 NADPH + 2 H+ (R00940, EC 1.5.1.3). Catalysed by dihydrofolate reductase: THL1_204.
- Dihydrofolate <=> Folate. Dihydrofolate + NADP+ <=> Folate + NADPH + H+ (R02236, EC 1.5.1.3). Catalysed by dihydrofolate reductase: THL1_204.
- UDP-glucuronate <=> UDP-D-galacturonate (R01385, EC 5.1.3.6). Catalysed by UDP-glucuronate 4-epimerase: THL1_2392.
- 4-Amino-5-hydroxymethyl-2-methylpyrimidine => 4-Amino-2-methyl-5-(phosphooxymethyl)pyrimidine. ATP + 4-Amino-5-hydroxymethyl-2-methylpyrimidine <=> ADP + 4-Amino-2-methyl-5-(phosphooxymethyl)pyrimidine (R03471, EC 2.7.1.49). Catalysed by hydroxymethylpyrimidine/phosphomethylpyrimidine kinase: THL1_871.
- Enzyme N6-(dihydrolipoyl)lysine <=> Enzyme N6-(lipoyl)lysine. Enzyme N6-(dihydrolipoyl)lysine + NAD+ <=> Enzyme N6-(lipoyl)lysine + NADH + H+ (R07618, EC 1.8.1.4). Catalysed by dihydrolipoyl dehydrogenase: THL1_2179, THL1_2431.
- L-Methionine => S-Adenosyl-L-methionine. Orthophosphate + Diphosphate + S-Adenosyl-L-methionine <=> ATP + L-Methionine + H2O (R00177, EC 2.5.1.6). Catalysed by S-adenosylmethionine synthetase: THL1_319.
- Nicotinate => Nicotinate D-ribonucleotide. Nicotinate D-ribonucleotide + Diphosphate + ADP + Orthophosphate <=> Nicotinate + 5-Phospho-alpha-D-ribose 1-diphosphate + ATP + H2O + H+ (R01724, EC 6.3.4.21). Catalysed by nicotinate phosphoribosyltransferase: THL1_1629.
- Cob(I)alamin => Cobamide coenzyme. ATP + Cob(I)alamin <=> Triphosphate + Cobamide coenzyme (R01492, EC 2.5.1.17). Catalysed by cob(I)alamin adenosyltransferase: THL1_1142; cob(I)alamin adenosyltransferase: THL1_1816.
- 3-(4-Hydroxyphenyl)pyruvate => Homogentisate. 3-(4-Hydroxyphenyl)pyruvate + Oxygen <=> Homogentisate + CO2 (R02521, EC 1.13.11.27). Catalysed by 4-hydroxyphenylpyruvate dioxygenase: THL1_4044.
- L-Cysteine => [Enzyme]-S-sulfanylcysteine. [Enzyme]-cysteine + L-Cysteine <=> [Enzyme]-S-sulfanylcysteine + L-Alanine (R07460, EC 2.8.1.7). Catalysed by cysteine desulfurase: THL1_1185.
- Reduced FMN => Dimethylbenzimidazole. Reduced FMN + Oxygen <=> Dimethylbenzimidazole + D-Erythrose 4-phosphate + H2O (R09083, EC 1.13.11.79). Catalysed by 5,6-dimethylbenzimidazole synthase: THL1_1818.
- 7,8-Dihydrobiopterin => Tetrahydrobiopterin. Tetrahydrobiopterin + NADP+ <=> 7,8-Dihydrobiopterin + NADPH + H+ (R11765, EC 1.5.1.3). Catalysed by dihydrofolate reductase: THL1_204.
- THF-polyglutamate <=> THF-polyglutamate. ATP + THF-polyglutamate(n) + L-Glutamate <=> ADP + Orthophosphate + THF-polyglutamate(n+1) (R04241, EC 6.3.2.17). Catalysed by dihydrofolate synthase / folylpolyglutamate synthase: THL1_2027.

The pathway described above: Biosynthesis of cofactors - Pseudomonas sp. TCU-HL1
KEGG pathway pset01240

[Modules complete in this genome]
- Riboflavin biosynthesis, plants and bacteria, GTP => riboflavin/FMN/FAD (M00125)
- Adenine ribonucleotide biosynthesis, IMP => ADP,ATP (M00049)
- Pyrimidine ribonucleotide biosynthesis, UMP => UDP/UTP,CDP/CTP (M00052)
- NAD biosynthesis, aspartate => quinolinate => NAD (M00115)
- Ubiquinone biosynthesis, prokaryotes, chorismate (+ polyprenyl-PP) => ubiquinol (M00117)
- Glutathione biosynthesis, glutamate => glutathione (M00118)
- Pantothenate biosynthesis, valine/L-aspartate => pantothenate (M00119)
- Coenzyme A biosynthesis, pantothenate => CoA (M00120)
- Heme biosynthesis, plants and bacteria, glutamate => heme (M00121)
- Cobalamin biosynthesis, cobyrinate a,c-diamide => cobalamin (M00122)
- Biotin biosynthesis, pimeloyl-ACP/CoA => biotin (M00123)
- Pyridoxal phosphate biosynthesis, erythrose-4P => pyridoxal-P (M00124)
- Pimeloyl-ACP biosynthesis, BioC-BioH pathway, malonyl-ACP => pimeloyl-ACP (M00572)
- Siroheme biosynthesis, glutamyl-tRNA => siroheme (M00846)
- Lipoic acid biosynthesis, plants and bacteria, octanoyl-ACP => dihydrolipoyl-E2/H (M00881)
- Molybdenum cofactor biosynthesis, GTP => molybdenum cofactor (M00880)
